One subsystem of sboModelWorkspacePostProteins (franciscozorrilla/Chalmers-iGEM2018), a genome-scale metabolic model of Saccharomyces cerevisiae S288C: 216 reactions and 22 genes (part 1 of 2).

1. 4PP-IP5 pyrophosphorylation to 4,5-PP2-IP4, EC 2.7.4.21
   4-diphospho-1D-myo-inositol pentakisphosphate + ATP + 2 H+ → 4,5-bis(diphospho)-1D-myo-inositol tetrakisphosphate + ADP + H2O  (cytoplasm)
   Genes: KCS1

2. 5-diphosphoinositol-1,2,3,4,6-pentakisphosphate synthase, EC 2.7.4.21
   ATP + H+ + myo-inositol hexakisphosphate → 5-diphospho-1D-myo-inositol pentakisphosphate + ADP  (cytoplasm)
   Genes: KCS1

3. 6PP-IP5 pyrophosphorylation to 5,6-PP2-IP4, EC 2.7.4.21
   6-diphospho-1D-myo-inositol pentakisphosphate + ATP + 2 H+ → 5,6-bis(diphospho)-1D-myo-inositol tetrakisphosphate + ADP + H2O  (cytoplasm)
   Genes: KCS1

4. diphosphoinositol-1,3,4,6-tetrakisphosphate synthase, EC 2.7.4.21
   ATP + 5 H+ + myo-inositol 1,3,4,5,6-pentakisphosphate + 2 phosphate → 5,6-bis(diphospho)-1D-myo-inositol tetrakisphosphate + ADP + 2 H2O  (cytoplasm)
   Genes: KCS1

5. myo-inositol 1-phosphatase, EC 3.1.3.25
   1D-myo-inositol 1-phosphate + H2O → myo-inositol + phosphate  (cytoplasm)
   Genes: INM2 or INM1

6. CDP-diacylglycerol synthase (1-16:0, 2-16:1), ER membrane, EC 2.7.7.41
   H+ + phosphatidate (1-16:0, 2-16:1) + CTP ⇌ diphosphate + CDP-diacylglycerol (1-16:0, 2-16:1)  (endoplasmic reticulum membrane)
   Genes: CDS1

7. PI synthase (1-16:0, 2-16:1), ER membrane, EC 2.7.8.11
   CDP-diacylglycerol (1-16:0, 2-16:1) + myo-inositol → H+ + CMP + 1-phosphatidyl-1D-myo-inositol (1-16:0, 2-16:1)  (endoplasmic reticulum membrane)
   Genes: PIS1

8. CDP-diacylglycerol synthase (1-16:1, 2-16:1), ER membrane, EC 2.7.7.41
   H+ + phosphatidate (1-16:1, 2-16:1) + CTP ⇌ diphosphate + CDP-diacylglycerol (1-16:1, 2-16:1)  (endoplasmic reticulum membrane)
   Genes: CDS1

9. PI synthase (1-16:1, 2-16:1), ER membrane, EC 2.7.8.11
   CDP-diacylglycerol (1-16:1, 2-16:1) + myo-inositol → H+ + CMP + 1-phosphatidyl-1D-myo-inositol (1-16:1, 2-16:1)  (endoplasmic reticulum membrane)
   Genes: PIS1

10. CDP-diacylglycerol synthase (1-18:0, 2-16:1), ER membrane, EC 2.7.7.41
   H+ + phosphatidate (1-18:0, 2-16:1) + CTP ⇌ diphosphate + CDP-diacylglycerol (1-18:0, 2-16:1)  (endoplasmic reticulum membrane)
   Genes: CDS1

11. PI synthase (1-18:0, 2-16:1), ER membrane, EC 2.7.8.11
   CDP-diacylglycerol (1-18:0, 2-16:1) + myo-inositol → H+ + CMP + 1-phosphatidyl-1D-myo-inositol (1-18:0, 2-16:1)  (endoplasmic reticulum membrane)
   Genes: PIS1

12. CDP-diacylglycerol synthase (1-18:1, 2-16:1), ER membrane, EC 2.7.7.41
   H+ + phosphatidate (1-18:1, 2-16:1) + CTP ⇌ diphosphate + CDP-diacylglycerol (1-18:1, 2-16:1)  (endoplasmic reticulum membrane)
   Genes: CDS1

13. PI synthase (1-18:1, 2-16:1), ER membrane, EC 2.7.8.11
   CDP-diacylglycerol (1-18:1, 2-16:1) + myo-inositol → H+ + CMP + 1-phosphatidyl-1D-myo-inositol (1-18:1, 2-16:1)  (endoplasmic reticulum membrane)
   Genes: PIS1

14. CDP-diacylglycerol synthase (1-16:0, 2-18:1), ER membrane, EC 2.7.7.41
   H+ + phosphatidate (1-16:0, 2-18:1) + CTP ⇌ diphosphate + CDP-diacylglycerol (1-16:0, 2-18:1)  (endoplasmic reticulum membrane)
   Genes: CDS1

15. PI synthase (1-16:0, 2-18:1), ER membrane, EC 2.7.8.11
   CDP-diacylglycerol (1-16:0, 2-18:1) + myo-inositol → H+ + CMP + 1-phosphatidyl-1D-myo-inositol (1-16:0, 2-18:1)  (endoplasmic reticulum membrane)
   Genes: PIS1

16. CDP-diacylglycerol synthase (1-16:1, 2-18:1), ER membrane, EC 2.7.7.41
   H+ + phosphatidate (1-16:1, 2-18:1) + CTP ⇌ diphosphate + CDP-diacylglycerol (1-16:1, 2-18:1)  (endoplasmic reticulum membrane)
   Genes: CDS1

17. PI synthase (1-16:1, 2-18:1), ER membrane, EC 2.7.8.11
   CDP-diacylglycerol (1-16:1, 2-18:1) + myo-inositol → H+ + CMP + 1-phosphatidyl-1D-myo-inositol (1-16:1, 2-18:1)  (endoplasmic reticulum membrane)
   Genes: PIS1

18. CDP-diacylglycerol synthase (1-18:0, 2-18:1), ER membrane, EC 2.7.7.41
   H+ + phosphatidate (1-18:0, 2-18:1) + CTP ⇌ diphosphate + CDP-diacylglycerol (1-18:0, 2-18:1)  (endoplasmic reticulum membrane)
   Genes: CDS1

19. PI synthase (1-18:0, 2-18:1), ER membrane, EC 2.7.8.11
   CDP-diacylglycerol (1-18:0, 2-18:1) + myo-inositol → H+ + CMP + 1-phosphatidyl-1D-myo-inositol (1-18:0, 2-18:1)  (endoplasmic reticulum membrane)
   Genes: PIS1

20. CDP-diacylglycerol synthase (1-18:1, 2-18:1), ER membrane, EC 2.7.7.41
   H+ + phosphatidate (1-18:1, 2-18:1) + CTP ⇌ diphosphate + CDP-diacylglycerol (1-18:1, 2-18:1)  (endoplasmic reticulum membrane)
   Genes: CDS1

21. PI synthase (1-18:1, 2-18:1), ER membrane, EC 2.7.8.11
   CDP-diacylglycerol (1-18:1, 2-18:1) + myo-inositol → H+ + CMP + 1-phosphatidyl-1D-myo-inositol (1-18:1, 2-18:1)  (endoplasmic reticulum membrane)
   Genes: PIS1

22. CDP-diacylglycerol synthase (1-16:0, 2-16:1), mitochondrial membrane, EC 2.7.7.41
   phosphatidate (1-16:0, 2-16:1) + CTP + H+ ⇌ diphosphate + CDP-diacylglycerol (1-16:0, 2-16:1)  (mitochondrial membrane)
   Genes: CDS1

23. CDP-diacylglycerol synthase (1-16:1, 2-16:1), mitochondrial membrane, EC 2.7.7.41
   CTP + H+ + phosphatidate (1-16:1, 2-16:1) ⇌ diphosphate + CDP-diacylglycerol (1-16:1, 2-16:1)  (mitochondrial membrane)
   Genes: CDS1

24. CDP-diacylglycerol synthase (1-18:0, 2-16:1), mitochondrial membrane, EC 2.7.7.41
   CTP + H+ + phosphatidate (1-18:0, 2-16:1) ⇌ diphosphate + CDP-diacylglycerol (1-18:0, 2-16:1)  (mitochondrial membrane)
   Genes: CDS1

25. CDP-diacylglycerol synthase (1-18:1, 2-16:1), mitochondrial membrane, EC 2.7.7.41
   CTP + H+ + phosphatidate (1-18:1, 2-16:1) ⇌ diphosphate + CDP-diacylglycerol (1-18:1, 2-16:1)  (mitochondrial membrane)
   Genes: CDS1

26. CDP-diacylglycerol synthase (1-16:0, 2-18:1), mitochondrial membrane, EC 2.7.7.41
   CTP + H+ + phosphatidate (1-16:0, 2-18:1) ⇌ diphosphate + CDP-diacylglycerol (1-16:0, 2-18:1)  (mitochondrial membrane)
   Genes: CDS1

27. CDP-diacylglycerol synthase (1-16:1, 2-18:1), mitochondrial membrane, EC 2.7.7.41
   CTP + H+ + phosphatidate (1-16:1, 2-18:1) ⇌ diphosphate + CDP-diacylglycerol (1-16:1, 2-18:1)  (mitochondrial membrane)
   Genes: CDS1

28. phosphatidylinositol 4-kinase (1-16:0, 2-16:1), vacuolar membrane, EC 2.7.1.67
   1-phosphatidyl-1D-myo-inositol (1-16:0, 2-16:1) + ATP → H+ + ADP + 1-phosphatidyl-1D-myo-inositol 4-phosphate (1-16:0, 2-16:1)  (vacuolar membrane)
   Genes: LSB6

29. phosphatidylinositol 4-kinase (1-16:1, 2-16:1), vacuolar membrane, EC 2.7.1.67
   ATP + 1-phosphatidyl-1D-myo-inositol (1-16:1, 2-16:1) → H+ + ADP + 1-phosphatidyl-1D-myo-inositol 4-phosphate (1-16:1, 2-16:1)  (vacuolar membrane)
   Genes: LSB6

30. phosphatidylinositol 4-kinase (1-18:0, 2-16:1), vacuolar membrane, EC 2.7.1.67
   ATP + 1-phosphatidyl-1D-myo-inositol (1-18:0, 2-16:1) → H+ + ADP + 1-phosphatidyl-1D-myo-inositol 4-phosphate (1-18:0, 2-16:1)  (vacuolar membrane)
   Genes: LSB6

31. phosphatidylinositol 4-kinase (1-18:1, 2-16:1), vacuolar membrane, EC 2.7.1.67
   ATP + 1-phosphatidyl-1D-myo-inositol (1-18:1, 2-16:1) → H+ + ADP + 1-phosphatidyl-1D-myo-inositol 4-phosphate (1-18:1, 2-16:1)  (vacuolar membrane)
   Genes: LSB6

32. phosphatidylinositol 4-kinase (1-16:0, 2-18:1), vacuolar membrane, EC 2.7.1.67
   ATP + 1-phosphatidyl-1D-myo-inositol (1-16:0, 2-18:1) → H+ + ADP + 1-phosphatidyl-1D-myo-inositol 4-phosphate (1-16:0, 2-18:1)  (vacuolar membrane)
   Genes: LSB6

33. phosphatidylinositol 4-kinase (1-16:1, 2-18:1), vacuolar membrane, EC 2.7.1.67
   ATP + 1-phosphatidyl-1D-myo-inositol (1-16:1, 2-18:1) → H+ + ADP + 1-phosphatidyl-1D-myo-inositol 4-phosphate (1-16:1, 2-18:1)  (vacuolar membrane)
   Genes: LSB6

34. phosphatidylinositol 4-kinase (1-18:0, 2-18:1), vacuolar membrane, EC 2.7.1.67
   ATP + 1-phosphatidyl-1D-myo-inositol (1-18:0, 2-18:1) → H+ + ADP + 1-phosphatidyl-1D-myo-inositol 4-phosphate (1-18:0, 2-18:1)  (vacuolar membrane)
   Genes: LSB6

35. phosphatidylinositol 4-kinase (1-18:1, 2-18:1), vacuolar membrane, EC 2.7.1.67
   ATP + 1-phosphatidyl-1D-myo-inositol (1-18:1, 2-18:1) → H+ + ADP + 1-phosphatidyl-1D-myo-inositol 4-phosphate (1-18:1, 2-18:1)  (vacuolar membrane)
   Genes: LSB6

36. phosphatidylinositol 4-kinase (1-16:0, 2-16:1), nucleus, EC 2.7.1.67
   ATP + 1-phosphatidyl-1D-myo-inositol (1-16:0, 2-16:1) → ADP + H+ + 1-phosphatidyl-1D-myo-inositol 4-phosphate (1-16:0, 2-16:1)  (nucleus)
   Genes: PIK1

37. PI 4-P 5-kinase (1-16:0, 2-16:1), nucleus, EC 2.7.1.68
   ATP + 1-phosphatidyl-1D-myo-inositol 4-phosphate (1-16:0, 2-16:1) → ADP + H+ + 1-phosphatidyl-1D-myo-inositol 4,5-bisphosphate (1-16:0, 2-16:1)  (nucleus)
   Genes: MSS4

38. PI 4,5-P2 phospholipase C (1-16:0, 2-16:1), nucleus, EC 3.1.4.11
   H2O + 1-phosphatidyl-1D-myo-inositol 4,5-bisphosphate (1-16:0, 2-16:1) → 1D-myo-inositol 1,4,5-trisphosphate + H+ + diglyceride (1-16:0, 2-16:1)  (nucleus)
   Genes: PLC1

39. inositol-1,4,5-triphosphate 6-kinase, nucleus, EC 2.7.1.151
   1D-myo-inositol 1,4,5-trisphosphate + ATP + H+ → 1D-myo-inositol 1,4,5,6-tetrakisphosphate + ADP  (nucleus)
   Genes: ARG82

40. inositol-1,4,5,6- tetrakisphosphate 3-kinase, nucleus, EC 2.7.1.151
   1D-myo-inositol 1,4,5,6-tetrakisphosphate + ATP + H+ → ADP + myo-inositol 1,3,4,5,6-pentakisphosphate  (nucleus)
   Genes: ARG82

41. inositol-1,3,4,5,6-pentakisphosphate 2-kinase, EC 2.7.1.158
   ATP + H+ + myo-inositol 1,3,4,5,6-pentakisphosphate → ADP + myo-inositol hexakisphosphate  (nucleus)
   Genes: IPK1

42. inositol-1,4,5-trisphosphate 3-kinase, nucleus, EC 2.7.1.151
   1D-myo-inositol 1,4,5-trisphosphate + ATP + H+ → 1D-myo-inositol 1,3,4,5-tetrakisphosphate + ADP  (nucleus)
   Genes: ARG82

43. inositol-1,3,4,5-triphosphate 6-kinase, nucleus, EC 2.7.1.151
   1D-myo-inositol 1,3,4,5-tetrakisphosphate + ATP + H+ → ADP + myo-inositol 1,3,4,5,6-pentakisphosphate  (nucleus)
   Genes: ARG82

44. phosphatidylinositol 4-kinase (1-16:1, 2-16:1), nucleus, EC 2.7.1.67
   ATP + 1-phosphatidyl-1D-myo-inositol (1-16:1, 2-16:1) → ADP + H+ + 1-phosphatidyl-1D-myo-inositol 4-phosphate (1-16:1, 2-16:1)  (nucleus)
   Genes: PIK1

45. PI 4-P 5-kinase (1-16:1, 2-16:1), nucleus, EC 2.7.1.68
   ATP + 1-phosphatidyl-1D-myo-inositol 4-phosphate (1-16:1, 2-16:1) → ADP + H+ + 1-phosphatidyl-1D-myo-inositol 4,5-bisphosphate (1-16:1, 2-16:1)  (nucleus)
   Genes: MSS4

46. PI 4,5-P2 phospholipase C (1-16:1, 2-16:1), nucleus, EC 3.1.4.11
   H2O + 1-phosphatidyl-1D-myo-inositol 4,5-bisphosphate (1-16:1, 2-16:1) → 1D-myo-inositol 1,4,5-trisphosphate + H+ + diglyceride (1-16:1, 2-16:1)  (nucleus)
   Genes: PLC1

47. phosphatidylinositol 4-kinase (1-18:0, 2-16:1), nucleus, EC 2.7.1.67
   ATP + 1-phosphatidyl-1D-myo-inositol (1-18:0, 2-16:1) → ADP + H+ + 1-phosphatidyl-1D-myo-inositol 4-phosphate (1-18:0, 2-16:1)  (nucleus)
   Genes: PIK1

48. PI 4-P 5-kinase (1-18:0, 2-16:1), nucleus, EC 2.7.1.68
   ATP + 1-phosphatidyl-1D-myo-inositol 4-phosphate (1-18:0, 2-16:1) → ADP + H+ + 1-phosphatidyl-1D-myo-inositol 4,5-bisphosphate (1-18:0, 2-16:1)  (nucleus)
   Genes: MSS4

49. PI 4,5-P2 phospholipase C (1-18:0, 2-16:1), nucleus, EC 3.1.4.11
   H2O + 1-phosphatidyl-1D-myo-inositol 4,5-bisphosphate (1-18:0, 2-16:1) → 1D-myo-inositol 1,4,5-trisphosphate + H+ + diglyceride (1-18:0, 2-16:1)  (nucleus)
   Genes: PLC1

50. phosphatidylinositol 4-kinase (1-18:1, 2-16:1), nucleus, EC 2.7.1.67
   ATP + 1-phosphatidyl-1D-myo-inositol (1-18:1, 2-16:1) → ADP + H+ + 1-phosphatidyl-1D-myo-inositol 4-phosphate (1-18:1, 2-16:1)  (nucleus)
   Genes: PIK1

51. PI 4-P 5-kinase (1-18:1, 2-16:1), nucleus, EC 2.7.1.68
   ATP + 1-phosphatidyl-1D-myo-inositol 4-phosphate (1-18:1, 2-16:1) → ADP + H+ + 1-phosphatidyl-1D-myo-inositol 4,5-bisphosphate (1-18:1, 2-16:1)  (nucleus)
   Genes: MSS4

52. PI 4,5-P2 phospholipase C (1-18:1, 2-16:1), nucleus, EC 3.1.4.11
   H2O + 1-phosphatidyl-1D-myo-inositol 4,5-bisphosphate (1-18:1, 2-16:1) → 1D-myo-inositol 1,4,5-trisphosphate + H+ + diglyceride (1-18:1, 2-16:1)  (nucleus)
   Genes: PLC1

53. phosphatidylinositol 4-kinase (1-16:0, 2-18:1), nucleus, EC 2.7.1.67
   ATP + 1-phosphatidyl-1D-myo-inositol (1-16:0, 2-18:1) → ADP + H+ + 1-phosphatidyl-1D-myo-inositol 4-phosphate (1-16:0, 2-18:1)  (nucleus)
   Genes: PIK1

54. PI 4-P 5-kinase (1-16:0, 2-18:1), nucleus, EC 2.7.1.68
   ATP + 1-phosphatidyl-1D-myo-inositol 4-phosphate (1-16:0, 2-18:1) → ADP + H+ + 1-phosphatidyl-1D-myo-inositol 4,5-bisphosphate (1-16:0, 2-18:1)  (nucleus)
   Genes: MSS4

55. PI 4,5-P2 phospholipase C (1-16:0, 2-18:1), nucleus, EC 3.1.4.11
   H2O + 1-phosphatidyl-1D-myo-inositol 4,5-bisphosphate (1-16:0, 2-18:1) → 1D-myo-inositol 1,4,5-trisphosphate + H+ + diglyceride (1-16:0, 2-18:1)  (nucleus)
   Genes: PLC1

56. phosphatidylinositol 4-kinase (1-16:1, 2-18:1), nucleus, EC 2.7.1.67
   ATP + 1-phosphatidyl-1D-myo-inositol (1-16:1, 2-18:1) → ADP + H+ + 1-phosphatidyl-1D-myo-inositol 4-phosphate (1-16:1, 2-18:1)  (nucleus)
   Genes: PIK1

57. PI 4-P 5-kinase (1-16:1, 2-18:1), nucleus, EC 2.7.1.68
   ATP + 1-phosphatidyl-1D-myo-inositol 4-phosphate (1-16:1, 2-18:1) → ADP + H+ + 1-phosphatidyl-1D-myo-inositol 4,5-bisphosphate (1-16:1, 2-18:1)  (nucleus)
   Genes: MSS4

58. PI 4,5-P2 phospholipase C (1-16:1, 2-18:1), nucleus, EC 3.1.4.11
   H2O + 1-phosphatidyl-1D-myo-inositol 4,5-bisphosphate (1-16:1, 2-18:1) → 1D-myo-inositol 1,4,5-trisphosphate + H+ + diglyceride (1-16:1, 2-18:1)  (nucleus)
   Genes: PLC1

59. phosphatidylinositol 4-kinase (1-18:0, 2-18:1), nucleus, EC 2.7.1.67
   ATP + 1-phosphatidyl-1D-myo-inositol (1-18:0, 2-18:1) → ADP + H+ + 1-phosphatidyl-1D-myo-inositol 4-phosphate (1-18:0, 2-18:1)  (nucleus)
   Genes: PIK1

60. PI 4-P 5-kinase (1-18:0, 2-18:1), nucleus, EC 2.7.1.68
   ATP + 1-phosphatidyl-1D-myo-inositol 4-phosphate (1-18:0, 2-18:1) → ADP + H+ + 1-phosphatidyl-1D-myo-inositol 4,5-bisphosphate (1-18:0, 2-18:1)  (nucleus)
   Genes: MSS4

61. PI 4,5-P2 phospholipase C (1-18:0, 2-18:1), nucleus, EC 3.1.4.11
   H2O + 1-phosphatidyl-1D-myo-inositol 4,5-bisphosphate (1-18:0, 2-18:1) → 1D-myo-inositol 1,4,5-trisphosphate + H+ + diglyceride (1-18:0, 2-18:1)  (nucleus)
   Genes: PLC1

62. phosphatidylinositol 4-kinase (1-18:1, 2-18:1), nucleus, EC 2.7.1.67
   ATP + 1-phosphatidyl-1D-myo-inositol (1-18:1, 2-18:1) → ADP + H+ + 1-phosphatidyl-1D-myo-inositol 4-phosphate (1-18:1, 2-18:1)  (nucleus)
   Genes: PIK1

63. PI 4-P 5-kinase (1-18:1, 2-18:1), nucleus, EC 2.7.1.68
   ATP + 1-phosphatidyl-1D-myo-inositol 4-phosphate (1-18:1, 2-18:1) → ADP + H+ + 1-phosphatidyl-1D-myo-inositol 4,5-bisphosphate (1-18:1, 2-18:1)  (nucleus)
   Genes: MSS4

64. PI 4,5-P2 phospholipase C (1-18:1, 2-18:1), nucleus, EC 3.1.4.11
   H2O + 1-phosphatidyl-1D-myo-inositol 4,5-bisphosphate (1-18:1, 2-18:1) → 1D-myo-inositol 1,4,5-trisphosphate + H+ + diglyceride (1-18:1, 2-18:1)  (nucleus)
   Genes: PLC1

65. phosphatidylinositol 3-kinase (1-16:0, 2-16:1), vacuolar membrane, EC 2.7.1.137, 2.7.11.1
   1-phosphatidyl-1D-myo-inositol (1-16:0, 2-16:1) + ATP → H+ + ADP + 1-phosphatidyl-1D-myo-inositol 3-phosphate (1-16:0, 2-16:1)  (vacuolar membrane)
   Genes: VPS15 and VPS34

66. PI 3-P 5-kinase (1-16:0, 2-16:1), vacuolar membrane, EC 2.7.1.150
   ATP + 1-phosphatidyl-1D-myo-inositol 3-phosphate (1-16:0, 2-16:1) → H+ + ADP + 1-phosphatidyl-1D-myo-inositol 3,5-bisphosphate (1-16:0, 2-16:1)  (vacuolar membrane)
   Genes: FAB1

67. phosphatidylinositol 3-kinase (1-16:1, 2-16:1), vacuolar membrane, EC 2.7.1.137, 2.7.11.1
   ATP + 1-phosphatidyl-1D-myo-inositol (1-16:1, 2-16:1) → H+ + ADP + 1-phosphatidyl-1D-myo-inositol 3-phosphate (1-16:1, 2-16:1)  (vacuolar membrane)
   Genes: VPS15 and VPS34

68. PI 3-P 5-kinase (1-16:1, 2-16:1), vacuolar membrane, EC 2.7.1.150
   ATP + 1-phosphatidyl-1D-myo-inositol 3-phosphate (1-16:1, 2-16:1) → H+ + ADP + 1-phosphatidyl-1D-myo-inositol 3,5-bisphosphate (1-16:1, 2-16:1)  (vacuolar membrane)
   Genes: FAB1

69. phosphatidylinositol 3-kinase (1-18:0, 2-16:1), vacuolar membrane, EC 2.7.1.137, 2.7.11.1
   ATP + 1-phosphatidyl-1D-myo-inositol (1-18:0, 2-16:1) → H+ + ADP + 1-phosphatidyl-1D-myo-inositol 3-phosphate (1-18:0, 2-16:1)  (vacuolar membrane)
   Genes: VPS15 and VPS34

70. PI 3-P 5-kinase (1-18:0, 2-16:1), vacuolar membrane, EC 2.7.1.150
   ATP + 1-phosphatidyl-1D-myo-inositol 3-phosphate (1-18:0, 2-16:1) → H+ + ADP + 1-phosphatidyl-1D-myo-inositol 3,5-bisphosphate (1-18:0, 2-16:1)  (vacuolar membrane)
   Genes: FAB1

71. phosphatidylinositol 3-kinase (1-18:1, 2-16:1), vacuolar membrane, EC 2.7.1.137, 2.7.11.1
   ATP + 1-phosphatidyl-1D-myo-inositol (1-18:1, 2-16:1) → H+ + ADP + 1-phosphatidyl-1D-myo-inositol 3-phosphate (1-18:1, 2-16:1)  (vacuolar membrane)
   Genes: VPS15 and VPS34

72. PI 3-P 5-kinase (1-18:1, 2-16:1), vacuolar membrane, EC 2.7.1.150
   ATP + 1-phosphatidyl-1D-myo-inositol 3-phosphate (1-18:1, 2-16:1) → H+ + ADP + 1-phosphatidyl-1D-myo-inositol 3,5-bisphosphate (1-18:1, 2-16:1)  (vacuolar membrane)
   Genes: FAB1

73. phosphatidylinositol 3-kinase (1-16:0, 2-18:1), vacuolar membrane, EC 2.7.1.137, 2.7.11.1
   ATP + 1-phosphatidyl-1D-myo-inositol (1-16:0, 2-18:1) → H+ + ADP + 1-phosphatidyl-1D-myo-inositol 3-phosphate (1-16:0, 2-18:1)  (vacuolar membrane)
   Genes: VPS15 and VPS34

74. PI 3-P 5-kinase (1-16:0, 2-18:1), vacuolar membrane, EC 2.7.1.150
   ATP + 1-phosphatidyl-1D-myo-inositol 3-phosphate (1-16:0, 2-18:1) → H+ + ADP + 1-phosphatidyl-1D-myo-inositol 3,5-bisphosphate (1-16:0, 2-18:1)  (vacuolar membrane)
   Genes: FAB1

75. phosphatidylinositol 3-kinase (1-16:1, 2-18:1), vacuolar membrane, EC 2.7.1.137, 2.7.11.1
   ATP + 1-phosphatidyl-1D-myo-inositol (1-16:1, 2-18:1) → H+ + ADP + 1-phosphatidyl-1D-myo-inositol 3-phosphate (1-16:1, 2-18:1)  (vacuolar membrane)
   Genes: VPS15 and VPS34

76. PI 3-P 5-kinase (1-16:1, 2-18:1), vacuolar membrane, EC 2.7.1.150
   ATP + 1-phosphatidyl-1D-myo-inositol 3-phosphate (1-16:1, 2-18:1) → H+ + ADP + 1-phosphatidyl-1D-myo-inositol 3,5-bisphosphate (1-16:1, 2-18:1)  (vacuolar membrane)
   Genes: FAB1

77. phosphatidylinositol 3-kinase (1-18:0, 2-18:1), vacuolar membrane, EC 2.7.1.137, 2.7.11.1
   ATP + 1-phosphatidyl-1D-myo-inositol (1-18:0, 2-18:1) → H+ + ADP + 1-phosphatidyl-1D-myo-inositol 3-phosphate (1-18:0, 2-18:1)  (vacuolar membrane)
   Genes: VPS15 and VPS34

78. PI 3-P 5-kinase (1-18:0, 2-18:1), vacuolar membrane, EC 2.7.1.150
   ATP + 1-phosphatidyl-1D-myo-inositol 3-phosphate (1-18:0, 2-18:1) → H+ + ADP + 1-phosphatidyl-1D-myo-inositol 3,5-bisphosphate (1-18:0, 2-18:1)  (vacuolar membrane)
   Genes: FAB1

79. phosphatidylinositol 3-kinase (1-18:1, 2-18:1), vacuolar membrane, EC 2.7.1.137, 2.7.11.1
   ATP + 1-phosphatidyl-1D-myo-inositol (1-18:1, 2-18:1) → H+ + ADP + 1-phosphatidyl-1D-myo-inositol 3-phosphate (1-18:1, 2-18:1)  (vacuolar membrane)
   Genes: VPS15 and VPS34

80. PI 3-P 5-kinase (1-18:1, 2-18:1), vacuolar membrane, EC 2.7.1.150
   ATP + 1-phosphatidyl-1D-myo-inositol 3-phosphate (1-18:1, 2-18:1) → H+ + ADP + 1-phosphatidyl-1D-myo-inositol 3,5-bisphosphate (1-18:1, 2-18:1)  (vacuolar membrane)
   Genes: FAB1

81. PI 4,5-P2 phospholipase C (1-16:0, 2-16:1), cytoplasm, EC 3.1.4.11
   H2O + 1-phosphatidyl-1D-myo-inositol 4,5-bisphosphate (1-16:0, 2-16:1) → H+ + diglyceride (1-16:0, 2-16:1) + 1D-myo-inositol 1,4,5-trisphosphate  (cytoplasm)
   Genes: PLC1

82. PI 4,5-P2 phospholipase C (1-16:1, 2-16:1), cytoplasm, EC 3.1.4.11
   H2O + 1-phosphatidyl-1D-myo-inositol 4,5-bisphosphate (1-16:1, 2-16:1) → H+ + 1D-myo-inositol 1,4,5-trisphosphate + diglyceride (1-16:1, 2-16:1)  (cytoplasm)
   Genes: PLC1

83. PI 4,5-P2 phospholipase C (1-18:0, 2-16:1), cytoplasm, EC 3.1.4.11
   H2O + 1-phosphatidyl-1D-myo-inositol 4,5-bisphosphate (1-18:0, 2-16:1) → H+ + 1D-myo-inositol 1,4,5-trisphosphate + diglyceride (1-18:0, 2-16:1)  (cytoplasm)
   Genes: PLC1

84. PI 4,5-P2 phospholipase C (1-18:1, 2-16:1), cytoplasm, EC 3.1.4.11
   H2O + 1-phosphatidyl-1D-myo-inositol 4,5-bisphosphate (1-18:1, 2-16:1) → H+ + 1D-myo-inositol 1,4,5-trisphosphate + diglyceride (1-18:1, 2-16:1)  (cytoplasm)
   Genes: PLC1

85. PI 4,5-P2 phospholipase C (1-16:0, 2-18:1), cytoplasm, EC 3.1.4.11
   H2O + 1-phosphatidyl-1D-myo-inositol 4,5-bisphosphate (1-16:0, 2-18:1) → H+ + 1D-myo-inositol 1,4,5-trisphosphate + diglyceride (1-16:0, 2-18:1)  (cytoplasm)
   Genes: PLC1

86. PI 4,5-P2 phospholipase C (1-16:1, 2-18:1), cytoplasm, EC 3.1.4.11
   H2O + 1-phosphatidyl-1D-myo-inositol 4,5-bisphosphate (1-16:1, 2-18:1) → H+ + 1D-myo-inositol 1,4,5-trisphosphate + diglyceride (1-16:1, 2-18:1)  (cytoplasm)
   Genes: PLC1

87. PI 4,5-P2 phospholipase C (1-18:0, 2-18:1), cytoplasm, EC 3.1.4.11
   H2O + 1-phosphatidyl-1D-myo-inositol 4,5-bisphosphate (1-18:0, 2-18:1) → H+ + 1D-myo-inositol 1,4,5-trisphosphate + diglyceride (1-18:0, 2-18:1)  (cytoplasm)
   Genes: PLC1

88. PI 4,5-P2 phospholipase C (1-18:1, 2-18:1), cytoplasm, EC 3.1.4.11
   H2O + 1-phosphatidyl-1D-myo-inositol 4,5-bisphosphate (1-18:1, 2-18:1) → H+ + 1D-myo-inositol 1,4,5-trisphosphate + diglyceride (1-18:1, 2-18:1)  (cytoplasm)
   Genes: PLC1

89. PI 3-P phosphatase (1-16:0, 2-16:1), ER membrane, EC 3.1.3.-
   H2O + 1-phosphatidyl-1D-myo-inositol 3-phosphate (1-16:0, 2-16:1) → phosphate + 1-phosphatidyl-1D-myo-inositol (1-16:0, 2-16:1)  (endoplasmic reticulum membrane)
   Genes: SAC1

90. PI 3-P phosphatase (1-16:1, 2-16:1), ER membrane, EC 3.1.3.-
   H2O + 1-phosphatidyl-1D-myo-inositol 3-phosphate (1-16:1, 2-16:1) → phosphate + 1-phosphatidyl-1D-myo-inositol (1-16:1, 2-16:1)  (endoplasmic reticulum membrane)
   Genes: SAC1

91. PI 3-P phosphatase (1-18:0, 2-16:1), ER membrane, EC 3.1.3.-
   H2O + 1-phosphatidyl-1D-myo-inositol 3-phosphate (1-18:0, 2-16:1) → phosphate + 1-phosphatidyl-1D-myo-inositol (1-18:0, 2-16:1)  (endoplasmic reticulum membrane)
   Genes: SAC1

92. PI 3-P phosphatase (1-18:1, 2-16:1), ER membrane, EC 3.1.3.-
   H2O + 1-phosphatidyl-1D-myo-inositol 3-phosphate (1-18:1, 2-16:1) → phosphate + 1-phosphatidyl-1D-myo-inositol (1-18:1, 2-16:1)  (endoplasmic reticulum membrane)
   Genes: SAC1

93. PI 3-P phosphatase (1-16:0, 2-18:1), ER membrane, EC 3.1.3.-
   H2O + 1-phosphatidyl-1D-myo-inositol 3-phosphate (1-16:0, 2-18:1) → phosphate + 1-phosphatidyl-1D-myo-inositol (1-16:0, 2-18:1)  (endoplasmic reticulum membrane)
   Genes: SAC1

94. PI 3-P phosphatase (1-16:1, 2-18:1), ER membrane, EC 3.1.3.-
   H2O + 1-phosphatidyl-1D-myo-inositol 3-phosphate (1-16:1, 2-18:1) → phosphate + 1-phosphatidyl-1D-myo-inositol (1-16:1, 2-18:1)  (endoplasmic reticulum membrane)
   Genes: SAC1

95. PI 3-P phosphatase (1-18:0, 2-18:1), ER membrane, EC 3.1.3.-
   H2O + 1-phosphatidyl-1D-myo-inositol 3-phosphate (1-18:0, 2-18:1) → phosphate + 1-phosphatidyl-1D-myo-inositol (1-18:0, 2-18:1)  (endoplasmic reticulum membrane)
   Genes: SAC1

96. PI 3-P phosphatase (1-18:1, 2-18:1), ER membrane, EC 3.1.3.-
   H2O + 1-phosphatidyl-1D-myo-inositol 3-phosphate (1-18:1, 2-18:1) → phosphate + 1-phosphatidyl-1D-myo-inositol (1-18:1, 2-18:1)  (endoplasmic reticulum membrane)
   Genes: SAC1

97. PI 3-P phosphatase (1-16:0, 2-16:1), Golgi membrane, EC 3.1.3.-
   H2O + 1-phosphatidyl-1D-myo-inositol 3-phosphate (1-16:0, 2-16:1) → phosphate + 1-phosphatidyl-1D-myo-inositol (1-16:0, 2-16:1)  (Golgi membrane)
   Genes: SAC1

98. phosphatidylinositol 4-kinase (1-16:0, 2-16:1), Golgi membrane, EC 2.7.1.67
   1-phosphatidyl-1D-myo-inositol (1-16:0, 2-16:1) + ATP → H+ + ADP + 1-phosphatidyl-1D-myo-inositol 4-phosphate (1-16:0, 2-16:1)  (Golgi membrane)
   Genes: FRQ1 and PIK1

99. PI 4-P phosphatase (1-16:0, 2-16:1), Golgi membrane, EC 3.1.3.-
   H2O + 1-phosphatidyl-1D-myo-inositol 4-phosphate (1-16:0, 2-16:1) → phosphate + 1-phosphatidyl-1D-myo-inositol (1-16:0, 2-16:1)  (Golgi membrane)
   Genes: SAC1

100. PI 3-P phosphatase (1-16:1, 2-16:1), Golgi membrane, EC 3.1.3.-
   H2O + 1-phosphatidyl-1D-myo-inositol 3-phosphate (1-16:1, 2-16:1) → phosphate + 1-phosphatidyl-1D-myo-inositol (1-16:1, 2-16:1)  (Golgi membrane)
   Genes: SAC1

101. phosphatidylinositol 4-kinase (1-16:1, 2-16:1), Golgi membrane, EC 2.7.1.67
   ATP + 1-phosphatidyl-1D-myo-inositol (1-16:1, 2-16:1) → H+ + ADP + 1-phosphatidyl-1D-myo-inositol 4-phosphate (1-16:1, 2-16:1)  (Golgi membrane)
   Genes: FRQ1 and PIK1

102. PI 4-P phosphatase (1-16:1, 2-16:1), Golgi membrane, EC 3.1.3.-
   H2O + 1-phosphatidyl-1D-myo-inositol 4-phosphate (1-16:1, 2-16:1) → phosphate + 1-phosphatidyl-1D-myo-inositol (1-16:1, 2-16:1)  (Golgi membrane)
   Genes: SAC1

103. PI 3-P phosphatase (1-18:0, 2-16:1), Golgi membrane, EC 3.1.3.-
   H2O + 1-phosphatidyl-1D-myo-inositol 3-phosphate (1-18:0, 2-16:1) → phosphate + 1-phosphatidyl-1D-myo-inositol (1-18:0, 2-16:1)  (Golgi membrane)
   Genes: SAC1

104. phosphatidylinositol 4-kinase (1-18:0, 2-16:1), Golgi membrane, EC 2.7.1.67
   ATP + 1-phosphatidyl-1D-myo-inositol (1-18:0, 2-16:1) → H+ + ADP + 1-phosphatidyl-1D-myo-inositol 4-phosphate (1-18:0, 2-16:1)  (Golgi membrane)
   Genes: FRQ1 and PIK1

105. PI 4-P phosphatase (1-18:0, 2-16:1), Golgi membrane, EC 3.1.3.-
   H2O + 1-phosphatidyl-1D-myo-inositol 4-phosphate (1-18:0, 2-16:1) → phosphate + 1-phosphatidyl-1D-myo-inositol (1-18:0, 2-16:1)  (Golgi membrane)
   Genes: SAC1

106. PI 3-P phosphatase (1-18:1, 2-16:1), Golgi membrane, EC 3.1.3.-
   H2O + 1-phosphatidyl-1D-myo-inositol 3-phosphate (1-18:1, 2-16:1) → phosphate + 1-phosphatidyl-1D-myo-inositol (1-18:1, 2-16:1)  (Golgi membrane)
   Genes: SAC1

107. phosphatidylinositol 4-kinase (1-18:1, 2-16:1), Golgi membrane, EC 2.7.1.67
   ATP + 1-phosphatidyl-1D-myo-inositol (1-18:1, 2-16:1) → H+ + ADP + 1-phosphatidyl-1D-myo-inositol 4-phosphate (1-18:1, 2-16:1)  (Golgi membrane)
   Genes: FRQ1 and PIK1

108. PI 4-P phosphatase (1-18:1, 2-16:1), Golgi membrane, EC 3.1.3.-
   H2O + 1-phosphatidyl-1D-myo-inositol 4-phosphate (1-18:1, 2-16:1) → phosphate + 1-phosphatidyl-1D-myo-inositol (1-18:1, 2-16:1)  (Golgi membrane)
   Genes: SAC1

109. PI 3-P phosphatase (1-16:0, 2-18:1), Golgi membrane, EC 3.1.3.-
   H2O + 1-phosphatidyl-1D-myo-inositol 3-phosphate (1-16:0, 2-18:1) → phosphate + 1-phosphatidyl-1D-myo-inositol (1-16:0, 2-18:1)  (Golgi membrane)
   Genes: SAC1

110. phosphatidylinositol 4-kinase (1-16:0, 2-18:1), Golgi membrane, EC 2.7.1.67
   ATP + 1-phosphatidyl-1D-myo-inositol (1-16:0, 2-18:1) → H+ + ADP + 1-phosphatidyl-1D-myo-inositol 4-phosphate (1-16:0, 2-18:1)  (Golgi membrane)
   Genes: FRQ1 and PIK1

111. PI 4-P phosphatase (1-16:0, 2-18:1), Golgi membrane, EC 3.1.3.-
   H2O + 1-phosphatidyl-1D-myo-inositol 4-phosphate (1-16:0, 2-18:1) → phosphate + 1-phosphatidyl-1D-myo-inositol (1-16:0, 2-18:1)  (Golgi membrane)
   Genes: SAC1

112. PI 3-P phosphatase (1-16:1, 2-18:1), Golgi membrane, EC 3.1.3.-
   H2O + 1-phosphatidyl-1D-myo-inositol 3-phosphate (1-16:1, 2-18:1) → phosphate + 1-phosphatidyl-1D-myo-inositol (1-16:1, 2-18:1)  (Golgi membrane)
   Genes: SAC1

113. phosphatidylinositol 4-kinase (1-16:1, 2-18:1), Golgi membrane, EC 2.7.1.67
   ATP + 1-phosphatidyl-1D-myo-inositol (1-16:1, 2-18:1) → H+ + ADP + 1-phosphatidyl-1D-myo-inositol 4-phosphate (1-16:1, 2-18:1)  (Golgi membrane)
   Genes: FRQ1 and PIK1

Subsystem: Phosphatidylinositol signaling system